One subsystem of Mycobacterium_fortuitum_subsp_fortuitum_DSM_46621 (opencobra/cobratoolbox), a genome-scale metabolic model of Mycolicibacterium fortuitum: 14 reactions and 16 genes.

1. 3,4-Dihydroxy-2-butanone-4-phosphate synthase, EC 4.1.99.12
   D-ribulose 5-phosphate(2-) => H+ + Formate + 3,4-dihydroxy-2-butanone 4-phosphate  (cytosol)
   Genes: 1214102.3.peg.1029 or 1214102.3.peg.3646

2. riboflavin synthase, EC 2.5.1.78, 2.5.1.9
   3,4-dihydroxy-2-butanone 4-phosphate + 4-(1-D-Ribitylamino)-5-aminouracil => 2 H2O + phosphate + 6,7-Dimethyl-8-(1-D-ribityl)lumazine  (cytosol)
   Genes: 1214102.3.peg.1030 or 1214102.3.peg.5737

3. riboflavin synthase, EC 2.5.1.9
   2 6,7-Dimethyl-8-(1-D-ribityl)lumazine => Riboflavin + 4-(1-D-Ribitylamino)-5-aminouracil  (cytosol)
   Genes: 1214102.3.peg.1028

4. flavin reductase (NAD), EC 1.5.1.36, 1.5.1.41
   NADH + H+ + Riboflavin => NAD+ + Reduced riboflavin  (cytosol)
   Genes: g.25575.CDS.2481

5. riboflavin kinase, EC 2.7.1.26
   ATP + Riboflavin => H+ + ADP + FMN  (cytosol)
   Genes: 1214102.3.peg.1613

6. FMN adenylyltransferase, EC 2.7.7.2
   H+ + ATP + FMN => FAD + Diphosphate  (cytosol)
   Genes: 1214102.3.peg.1613

7. ferroxidase, EC 1.16.3.1
   O2 + 4 H+ + 4 Fe2+ => 2 H2O + 4 Fe3+  (cytosol)
   Genes: g.25575.CDS.5008 or g.25575.CDS.2259

8. GTP cyclohydrolase II
   3 H2O + GTP => 2 H+ + Diphosphate + Formate + 2,5-Diamino-6-hydroxy-4-(5-phosphoribosylamino)-pyrimidine  (cytosol)
   Genes: g.25575.CDS.3158 or g.25575.CDS.1260 or g.25575.CDS.462

9. diaminohydroxyphosphoribosylaminopyrimidine deaminase
   H+ + H2O + 2,5-Diamino-6-hydroxy-4-(5-phosphoribosylamino)-pyrimidine => Ammonium + 5-Amino-6-(5-phosphoribosylamino)uracil  (cytosol)
   Genes: (g.25575.CDS.1896 and g.25575.CDS.1896) or g.25575.CDS.2618

10. 5-amino-6-(5-phosphoribosylamino)uracil reductase, EC 1.1.1.193
   H+ + NADPH + 5-Amino-6-(5-phosphoribosylamino)uracil => NADP+ + 5-Amino-6-(5-phosphoribitylamino)uracil  (cytosol)
   Genes: 1214102.3.peg.1025

11. pyrimidine phosphatase, EC 3.1.3.-, 3.1.3.104
   H2O + 5-Amino-6-(5-phosphoribitylamino)uracil => phosphate + 4-(1-D-Ribitylamino)-5-aminouracil  (cytosol)
   Genes: unknown gene

12. GTP cyclohydrolase II (25drapp), EC 3.5.4.25
   3 H2O + GTP => 2 H+ + Diphosphate + Formate + 2,5-Diamino-6-(ribosylamino)-4-(3H)-pyrimidinone 5-phosphate  (cytosol)
   Genes: 1214102.3.peg.1029 or 1214102.3.peg.3646

13. diaminohydroxyphosphoribosylaminopryrimidine deaminase (25drapp), EC 3.5.4.26
   H+ + H2O + 2,5-Diamino-6-(ribosylamino)-4-(3H)-pyrimidinone 5-phosphate => Ammonium + 5-Amino-6-(5-phosphoribosylamino)uracil  (cytosol)
   Genes: 1214102.3.peg.1025

14. GTP diphosphokinase, EC 2.7.6.5
   ATP + GTP => H+ + AMP + Guanosine 3-diphosphate 5-triphosphate  (cytosol)
   Genes: g.25575.CDS.1931

Subsystem: Vitamin B2 metabolism